Lysine biosynthesis in Slackia equolifaciens
Subsystem of 498718.3 (emmamglass/ProbioticsAndWomensHealth), a genome-scale metabolic model of Slackia equolifaciens. It holds 13 reactions and 20 genes.
The model file names no subsystems; reactions are grouped by the subsystem or pathway that their identifiers have in BiGG, VMH, KEGG or MetaCyc, so a group may be only a fragment of its pathway.
Gene identifiers with a prefix, such as caci:CLOAM0632, appear to be sequence matches in KEGG and can belong to other species.

1. N6-Acetyl-LL-2,6-diaminoheptanedioate amidohydrolase (rxn01972_c), EC 3.5.1.47
   N-acetyl-LL-2,6-diaminopimelate + H2O <=> LL-2,6-Diaminopimelate + Acetate  (cytosol)
   Genes: caci:CLOAM0632

2. N-Succinyl-LL-2,6-diaminoheptanedioate amidohydrolase (rxn01973_c), EC 3.5.1.18
   N-Succinyl-L-2,6-diaminopimelate + H2O <=> Succinate + LL-2,6-Diaminopimelate  (cytosol)
   Genes: shi:Shel_02210 or pws:A7983_01480

3. Ll-Dap Aminotransferase (rxn24414_c), EC 2.6.1.83
   2-Oxoglutarate + LL-2,6-Diaminopimelate => H2O + L-Glutamate + H+ + tetrahydrodipicolinate  (cytosol)
   Genes: rob:CK5_21730

4. Acetyl-L,L-diaminopimelate aminotransferase (rxn03086_c), EC 2.6.1.-
   2-Oxoglutarate + N-acetyl-LL-2,6-diaminopimelate <=> L-2-Acetamido-6-oxopimelate + L-Glutamate  (cytosol)
   Genes: erl:AOC36_11460

5. 2-Aminoadipic Aminotransferase (rxn17384_c), EC 2.6.1.39
   L-2-Aminoadipate + 2-Oxoglutarate <=> 2-Oxoadipate + L-Glutamate  (cytosol)
   Genes: lrr:N134_01640 or mas:Mahau_2250 or cthd:CDO33_18285 or scd:Spica_0930 or anr:Ana3638_18210

6. N-Succinyl-L-2,6-Diaminoheptanedioate:2-Oxoglutarate Amino-Transferase (rxn03087_c), EC 2.6.1.17
   N-Succinyl-L-2,6-diaminopimelate + 2-Oxoglutarate <=> N-Succinyl-L-2-amino-6-oxopimelate + L-Glutamate  (cytosol)
   Genes: caer:CSV91_05630

7. Acetyl-CoA:L-2,3,4,5-tetrahydrodipicolinate N2-acetyltransferase (rxn03030_c), EC 2.3.1.89
   tetrahydrodipicolinate + H2O + Acetyl-CoA <=> L-2-Acetamido-6-oxopimelate + CoA  (cytosol)
   Genes: caer:CSV91_01275

8. (S)-2,3,4,5-tetrahydropyridine-2,6-dicarboxylate:NAD(P)+ oxidoreductase (rxn27816_c), EC 1.3.1.26
   NAD + tetrahydrodipicolinate <=> Dihydrodipicolinate + NADH + H+  (cytosol)
   Genes: shi:Shel_28160

9. (S)-2,3,4,5-tetrahydropyridine-2,6-dicarboxylate:NAD(P)+ oxidoreductase (rxn27815_c), EC 1.3.1.26
   NADP + tetrahydrodipicolinate <=> NADPH + H+ + Dihydrodipicolinate  (cytosol)
   Genes: shi:Shel_28160

10. LL-2,6-Diaminoheptanedioate 2-epimerase (rxn01974_c), EC 5.1.1.7
   LL-2,6-Diaminopimelate <=> meso-2,6-Diaminopimelate  (cytosol)

11. DAP-decarboxylase (rxn27788_c), EC 4.1.1.20
   meso-2,6-Diaminopimelate + H+ => L-Lysine + CO2  (cytosol)
   Genes: cgo:Corgl_0446 or csci:HDCHBGLK_02900 or caer:CSV91_01285

12. Udp-N-Acetylmuramoyl-L-Alanyl-D-Glutamate:(L)-Meso-2,6-Diaminoheptanedioate Gamma-Ligase (Adp-Forming) (rxn02011_c), EC 6.3.2.13
   ATP + meso-2,6-Diaminopimelate + UDP-N-acetylmuramoyl-L-alanyl-D-glutamate => UDP-N-acetylmuramoyl-L-alanyl-D-gamma-glutamyl-meso-2-6-diaminopimelate + ADP + Phosphate + H+  (cytosol)

13. UDP-N-acetylmuramoyl-L-alanyl-D-glutamyl-meso-2,6-diaminopimeloyl-D-alanyl-D-alanine synthetase (rxn13914_c), EC 6.3.2.10, 6.3.2.15
   Ala-Ala + UDP-N-acetylmuramoyl-L-alanyl-D-gamma-glutamyl-meso-2-6-diaminopimelate + ATP <=> UDP-N-acetylmuramoyl-L-alanyl-D-glutamyl-6-carboxy-L-lysyl-D-alanyl- D-alanine + ADP + Phosphate + H+  (cytosol)
   Genes: hmo:HM1_1592 or slac:SKTS_14590 or shi:Shel_08810 or halk:CUU95_12670

Genes: hmo:HM1_1592, slac:SKTS_14590, shi:Shel_08810, halk:CUU95_12670, caci:CLOAM0632, erl:AOC36_11460, cgo:Corgl_0446, csci:HDCHBGLK_02900, caer:CSV91_01285, lrr:N134_01640, mas:Mahau_2250, cthd:CDO33_18285, scd:Spica_0930, anr:Ana3638_18210, caer:CSV91_01275, caer:CSV91_05630, shi:Shel_02210, pws:A7983_01480, rob:CK5_21730, shi:Shel_28160